Cardiolipin Biosynthesis CL(22:5(4Z,7Z,10Z,13Z,16Z)/18:2(9Z,12Z)/22:5(7Z,10Z,13Z,16Z,19Z)/16:1(9Z)) (SMP0095412, PW096433)

Organism: Rattus norvegicus
Category: Metabolic

Summary:
Cardiolipin (CL) is an important component of the inner mitochondrial membrane where it constitutes about 20% of the total lipid composition. It is essential for the optimal function of numerous enzymes that are involved in mitochondrial energy metabolism (Wikipedia). Cardiolipin biosynthesis occurs mainly in the mitochondria, but there also exists an alternative synthesis route for CDP-diacylglycerol that takes place in the endoplasmic reticulum. This second route may supplement this pathway. All membrane-localized enzymes are coloured dark green in the image. First, dihydroxyacetone phosphate (or glycerone phosphate) from glycolysis is used by the cytosolic enzyme glycerol-3-phosphate dehydrogenase [NAD(+)] to synthesize sn-glycerol 3-phosphate. Second, the mitochondrial outer membrane enzyme glycerol-3-phosphate acyltransferase esterifies an acyl-group to the sn-1 position of sn-glycerol 3-phosphate to form 1-acyl-sn-glycerol 3-phosphate (lysophosphatidic acid or LPA). Third, the enzyme 1-acyl-sn-glycerol-3-phosphate acyltransferase converts LPA into phosphatidic acid (PA or 1,2-diacyl-sn-glycerol 3-phosphate) by esterifying an acyl-group to the sn-2 position of the glycerol backbone. PA is then transferred to the inner mitochondrial membrane to continue cardiolipin synthesis. Fourth, magnesium-dependent phosphatidate cytidylyltransferase catalyzes the conversion of PA into CDP-diacylglycerol. Fifth, CDP-diacylglycerol--glycerol-3-phosphate 3-phosphatidyltransferase synthesizes phosphatidylglycerophosphate (PGP). Sixth, phosphatidylglycerophosphatase and protein-tyrosine phosphatase dephosphorylates PGP to form phosphatidylglycerol (PG). Last, cardiolipin synthase catalyzes the synthesis of cardiolipin by transferring a phosphatidyl group from a second CDP-diacylglycerol to PG. It requires a divalent metal cation cofactor.

Reactions:
1. NADH + Dihydroxyacetone phosphate + Hydrogen Ion => NAD + Glycerol 3-phosphate; enzyme: Glycerol-3-phosphate dehydrogenase [NAD(+)], cytoplasmic (Gpd1l)
2. Osbondoyl-CoA + Glycerol 3-phosphate => Coenzyme A + LPA(22:5(4Z,7Z,10Z,13Z,16Z)/0:0); enzyme: Glycerol-3-phosphate acyltransferase 2, mitochondrial (Gpat2)
3. Linoleoyl-CoA + LPA(22:5(4Z,7Z,10Z,13Z,16Z)/0:0) => Coenzyme A + PA(22:5(4Z,7Z,10Z,13Z,16Z)/18:2(9Z,12Z)); enzyme: 1-acylglycerol-3-phosphate O-acyltransferase 1
4. Transport: PA(22:5(4Z,7Z,10Z,13Z,16Z)/18:2(9Z,12Z)) [Mitochondrial Outer Membrane] => PA(22:5(4Z,7Z,10Z,13Z,16Z)/18:2(9Z,12Z)) [Mitochondrial Inner Membrane]
5. PA(22:5(4Z,7Z,10Z,13Z,16Z)/18:2(9Z,12Z)) + Cytidine triphosphate => CDP-DG(22:5(4Z,7Z,10Z,13Z,16Z)/18:2(9Z,12Z)) + Pyrophosphate; enzyme: Phosphatidate cytidylyltransferase (Cds2); EC 2.7.7.41
6. CDP-DG(22:5(4Z,7Z,10Z,13Z,16Z)/18:2(9Z,12Z)) + Glycerol 3-phosphate => Cytidine monophosphate + PGP(22:5(4Z,7Z,10Z,13Z,16Z)/18:2(9Z,12Z)); enzyme: CDP-diacylglycerol--glycerol-3-phosphate 3-phosphatidyltransferase (Pgs1); EC 2.7.8.5
7. Water + PGP(22:5(4Z,7Z,10Z,13Z,16Z)/18:2(9Z,12Z)) => PG(22:5(4Z,7Z,10Z,13Z,16Z)/18:2(9Z,12Z)) + Phosphate; enzyme: Phosphatidylglycerophosphatase and protein-tyrosine phosphatase 1 (Ptpmt1)
8. PG(22:5(4Z,7Z,10Z,13Z,16Z)/18:2(9Z,12Z)) + CDP-DG(22:5(7Z,10Z,13Z,16Z,19Z)/16:1(9Z)) => Cytidine monophosphate + CL(22:5(4Z,7Z,10Z,13Z,16Z)/18:2(9Z,12Z)/22:5(7Z,10Z,13Z,16Z,19Z)/16:1(9Z)); enzyme: Cardiolipin synthase (CMP-forming) (Crls1)

Linked pathways:
Glycolysis via Dihydroxyacetone phosphate

Proteins:
Phosphatidate cytidylyltransferase (Cds2, G3V8W2); Phosphatidylglycerophosphatase and protein-tyrosine phosphatase 1 (Ptpmt1, G3V7B6); CDP-diacylglycerol--glycerol-3-phosphate 3-phosphatidyltransferase (Pgs1, D4A5W8); Cardiolipin synthase (CMP-forming) (Crls1, Q5U2V5); Glycerol-3-phosphate dehydrogenase [NAD(+)] (Gpd1l, D3ZAP9); Glycerol-3-phosphate acyltransferase 2, mitochondrial (Gpat2, D3ZI76); 1-acylglycerol-3-phosphate O-acyltransferase 1

Metabolites:
CDP-DG(22:5(4Z,7Z,10Z,13Z,16Z)/18:2(9Z,12Z)); CDP-DG(22:5(7Z,10Z,13Z,16Z,19Z)/16:1(9Z)); CL(22:5(4Z,7Z,10Z,13Z,16Z)/18:2(9Z,12Z)/22:5(7Z,10Z,13Z,16Z,19Z)/16:1(9Z)); Coenzyme A; Cytidine monophosphate; Cytidine triphosphate; Dihydroxyacetone phosphate; Glycerol 3-phosphate; Hydrogen Ion; LPA(22:5(4Z,7Z,10Z,13Z,16Z)/0:0); Linoleoyl-CoA; NAD; NADH; Osbondoyl-CoA; PA(22:5(4Z,7Z,10Z,13Z,16Z)/18:2(9Z,12Z)); PG(22:5(4Z,7Z,10Z,13Z,16Z)/18:2(9Z,12Z)); PGP(22:5(4Z,7Z,10Z,13Z,16Z)/18:2(9Z,12Z)); Phosphate; Pyrophosphate; Water